iAH991_rebuilt (Unsaif/metabolic_modelling_advancements): Glycine, Serine, and Threonine Metabolism
Organism: Bacteroides thetaiotaomicron VPI-5482
17 reactions and 18 genes.

1. Choline sulfate sulfohydrolase, EC 3.1.6.6
   H2O + Choline sulfate => proton + Choline + Sulfate  (cytosol)
   Genes: BT_1918 or BT_3349

2. glycerate dehydrogenase, EC 1.1.1.29
   proton + Nicotinamide adenine dinucleotide - reduced + Hydroxypyruvate <=> Nicotinamide adenine dinucleotide + (R)-Glycerate  (cytosol)
   Genes: BT_1207

3. glycerate kinase, EC 2.7.1.31
   ATP(4-) + (R)-Glycerate => proton + ADP + 3-Phospho-D-glycerate  (cytosol)
   Genes: BT_1437

4. 3-Phospho-D-glycerateNAD+ 2-oxidoreductase, EC 1.1.1.95
   Nicotinamide adenine dinucleotide + 3-Phospho-D-glycerate <=> proton + Nicotinamide adenine dinucleotide - reduced + 3-Phosphohydroxypyruvate  (cytosol)
   Genes: BT_1152 or BT_1207

5. 3-Phosphoserine2-oxoglutarate aminotransferase, EC 2.6.1.52
   2-Oxoglutarate + O-Phospho-L-serine <=> L-Glutamate + 3-Phosphohydroxypyruvate  (cytosol)
   Genes: BT_1153

6. homoserine dehydrogenase (NADH), irreversible, EC 1.1.1.3
   proton + Nicotinamide adenine dinucleotide - reduced + L-Aspartate 4-semialdehyde => Nicotinamide adenine dinucleotide + L-Homoserine  (cytosol)
   Genes: BT_2403

7. homoserine dehydrogenase (NADPH), irreversible, EC 1.1.1.3
   proton + Nicotinamide adenine dinucleotide phosphate - reduced + L-Aspartate 4-semialdehyde => Nicotinamide adenine dinucleotide phosphate + L-Homoserine  (cytosol)
   Genes: BT_2403

8. phosphoserine phosphatase (L-serine), EC 3.1.3.3
   H2O + O-Phospho-L-serine => hydrogenphosphate + L-Serine  (cytosol)
   Genes: BT_0832

9. glycine hydroxymethyltransferase, reversible, EC 2.1.2.1
   5,6,7,8-Tetrahydrofolate + L-Serine <=> H2O + Glycine + 5,10-Methylenetetrahydrofolate  (cytosol)
   Genes: BT_0738

10. glycine-cleavage complex, EC 1.4.4.2
   proton + Glycine + Lipoylprotein => CO2 + S-Aminomethyldihydrolipoylprotein  (cytosol)
   Genes: BT_1147

11. glycine cleavage complex, EC 2.1.2.10
   5,6,7,8-Tetrahydrofolate + S-Aminomethyldihydrolipoylprotein => Ammonium + Dihydrolipolprotein + 5,10-Methylenetetrahydrofolate  (cytosol)
   Genes: BT_2519 and BT_4584

12. glycine-cleavage complex, EC 1.8.1.4
   Nicotinamide adenine dinucleotide + Dihydrolipolprotein => proton + Nicotinamide adenine dinucleotide - reduced + Lipoylprotein  (cytosol)
   Genes: BT_2519 or BT_3186 or (BT_1147 and BT_2519)

13. glycine C-acetyltransferase, EC 2.3.1.29
   Acetyl-CoA + Glycine <=> Coenzyme A + L-2-Amino-3-oxobutanoate  (cytosol)
   Genes: BT_1371

14. Threonine Aldolase, EC 4.1.2.5
   L-Threonine <=> Acetaldehyde + Glycine  (cytosol)
   Genes: BT_1815

15. L-serine deaminase, EC 4.3.1.17
   L-Serine => pyruvate + Ammonium  (cytosol)
   Genes: BT_4678

16. threonine synthase, EC 4.2.3.1
   H2O + O-Phospho-L-homoserine => hydrogenphosphate + L-Threonine  (cytosol)
   Genes: BT_2401

17. L-threonine dehydrogenase, EC 1.1.1.103
   Nicotinamide adenine dinucleotide + L-Threonine => proton + Nicotinamide adenine dinucleotide - reduced + L-2-Amino-3-oxobutanoate  (cytosol)
   Genes: BT_1370